One subsystem of Lactobacillus crispatus strain UMNLC21 (Tjmoutinho/Lactobacillus), a genome-scale metabolic model of Lactobacillus crispatus: 3 reactions and 1 gene.
The model file names no subsystems; reactions are grouped by the subsystem or pathway that their identifiers have in BiGG, VMH, KEGG or MetaCyc, so a group may be only a fragment of its pathway.

reaction | equation | compartment | EC | gene rule | PMID
4-hydroxy-5-phenyltetrahydro-1,3-oxazin-2-one:NAD+ oxidoreductase | NAD + 4-Hydroxy-5-phenyltetrahydro-1,3-oxazin-2-one <=> NADH + H+ + 5-Phenyl-1,3-oxazinane-2,4-dione | cytosol | 1.1.1.1 | 47770__SBML_DOTUSBML_DOT__peg_._861 | -
alcophosphamide:NAD+ oxidoreductase | NADH + H+ + Aldophosphamide <=> NAD + Alcophosphamide | cytosol | 1.1.1.1 | 47770__SBML_DOTUSBML_DOT__peg_._861 | -
2-phenyl-1,3-propanediol monocarbamate:NAD+ oxidoreductase | NAD + 2-Phenyl-1,3-propanediol monocarbamate <=> NADH + H+ + 3-Carbamoyl-2-phenylpropionaldehyde | cytosol | 1.1.1.1 | 47770__SBML_DOTUSBML_DOT__peg_._861 | -

Subsystem: Drug metabolism - cytochrome P450